OptFlux repository model iRC1080: N-Glycan biosynthesis
Organism: an organism that the file does not name
26 reactions and 17 genes.

1. chitobiosyldiphosphodolichol beta-mannosyltransferase
   PP-Dol(-a1)GlcNAc(4-b1)GlcNAc + GDP-D-mannose → PP-Dol(-a1)GlcNAc(4-b1)GlcNAc(4-b1)Man + GDP + H+  (cytosol)
   Genes: CRv4_Au5.s12.g3402.t1

2. alpha-1,3-mannosyltransferase (doldpglcnacglcnacmanman)
   PP-Dol(-a1)GlcNAc(4-b1)GlcNAc(4-b1)Man + GDP-D-mannose → PP-Dol(-a1)GlcNAc(4-b1)GlcNAc(4-b1)Man(3-a1)Man + GDP + H+  (cytosol)
   Genes: CRv4_Au5.s14.g5384.t1

3. alpha-1,6-mannosyltransferase (doldpglcnacglcnacman(man)man)
   PP-Dol(-a1)GlcNAc(4-b1)GlcNAc(4-b1)Man(3-a1)Man + GDP-D-mannose → PP-Dol(-a1)GlcNAc(4-b1)GlcNAc(4-b1)Man[(6-a1)Man](3-a1)Man + GDP + H+  (cytosol)
   Genes: CRv4_Au5.s14.g5384.t1

4. alpha-1,2-mannosyltransferase (doldpglcnacglcnacman(man)manman)
   PP-Dol(-a1)GlcNAc(4-b1)GlcNAc(4-b1)Man[(6-a1)Man](3-a1)Man + GDP-D-mannose → PP-Dol(-a1)GlcNAc(4-b1)GlcNAc(4-b1)Man[(6-a1)Man](3-a1)Man(2-a1)Man + GDP + H+  (cytosol)
   Genes: CRv4_Au5.s14.g5384.t1

5. alpha-1,2-mannosyltransferase (doldpglcnacglcnacman(man)manmanman)
   PP-Dol(-a1)GlcNAc(4-b1)GlcNAc(4-b1)Man[(6-a1)Man](3-a1)Man(2-a1)Man + GDP-D-mannose → PP-Dol(-a1)GlcNAc(4-b1)GlcNAc(4-b1)Man[(6-a1)Man](3-a1)Man(2-a1)Man(2-a1)Man + GDP + H+  (cytosol)
   Genes: CRv4_Au5.s14.g5384.t1

6. dolichyl-phosphate-mannose-glycolipid alpha-mannosyltransferase (doldpglcnacglcnacman(manman)manmanman)
   PP-Dol(-a1)GlcNAc(4-b1)GlcNAc(4-b1)Man[(6-a1)Man](3-a1)Man(2-a1)Man(2-a1)Man + Dolichyl phosphate D-mannose → PP-Dol(-a1)GlcNAc(4-b1)GlcNAc(4-b1)Man[(6-a1)Man(3-a1)Man](3-a1)Man(2-a1)Man(2-a1)Man + Dolichol phosphate + H+  (cytosol)

7. alpha-1,2-mannosyltransferase (doldpglcnacglcnacman(manmanman)manmanman)
   PP-Dol(-a1)GlcNAc(4-b1)GlcNAc(4-b1)Man[(6-a1)Man(3-a1)Man](3-a1)Man(2-a1)Man(2-a1)Man + Dolichyl phosphate D-mannose → PP-Dol(-a1)GlcNAc(4-b1)GlcNAc(4-b1)Man[(6-a1)Man(3-a1)Man(2-a1)Man](3-a1)Man(2-a1)Man(2-a1)Man + Dolichol phosphate + H+  (cytosol)
   Genes: CRv4_Au5.s14.g5384.t1

8. dolichyl-phosphate-mannose-glycolipid alpha-mannosyltransferase (doldpglcnacglcnacman(man(man)manman)manmanman)
   PP-Dol(-a1)GlcNAc(4-b1)GlcNAc(4-b1)Man[(6-a1)Man(3-a1)Man(2-a1)Man](3-a1)Man(2-a1)Man(2-a1)Man + Dolichyl phosphate D-mannose → PP-Dol(-a1)GlcNAc(4-b1)GlcNAc(4-b1)Man[(6-a1)Man[(6-a1)Man](3-a1)Man(2-a1)Man](3-a1)Man(2-a1)Man(2-a1)Man + Dolichol phosphate + H+  (cytosol)

9. alpha-1,2-mannosyltransferase (doldpglcnacglcnacman(man(manman)manman)manmanman)
   PP-Dol(-a1)GlcNAc(4-b1)GlcNAc(4-b1)Man[(6-a1)Man[(6-a1)Man](3-a1)Man(2-a1)Man](3-a1)Man(2-a1)Man(2-a1)Man + Dolichyl phosphate D-mannose → PP-Dol(-a1)GlcNAc(4-b1)GlcNAc(4-b1)Man[(6-a1)Man[(6-a1)Man(2-a1)Man](3-a1)Man(2-a1)Man](3-a1)Man(2-a1)Man(2-a1)Man + Dolichol phosphate + H+  (cytosol)
   Genes: CRv4_Au5.s14.g5384.t1

10. alpha-1,3-glucosyltransferase (doldpglcnacglcnacman(man(manman)manman)manmanmanglc)
   PP-Dol(-a1)GlcNAc(4-b1)GlcNAc(4-b1)Man[(6-a1)Man[(6-a1)Man(2-a1)Man](3-a1)Man(2-a1)Man](3-a1)Man(2-a1)Man(2-a1)Man + Dolichyl beta-D-glucosyl phosphate → PP-Dol(-a1)GlcNAc(4-b1)GlcNAc(4-b1)Man[(6-a1)Man[(6-a1)Man(2-a1)Man](3-a1)Man(2-a1)Man](3-a1)Man(2-a1)Man(2-a1)Man(3-a1)Glc + Dolichol phosphate + H+  (cytosol)

11. alpha-1,3-glucosyltransferase (doldpglcnacglcnacman(man(manman)manman)manmanmanglcglc)
   PP-Dol(-a1)GlcNAc(4-b1)GlcNAc(4-b1)Man[(6-a1)Man[(6-a1)Man(2-a1)Man](3-a1)Man(2-a1)Man](3-a1)Man(2-a1)Man(2-a1)Man(3-a1)Glc + Dolichyl beta-D-glucosyl phosphate → PP-Dol(-a1)GlcNAc(4-b1)GlcNAc(4-b1)Man[(6-a1)Man[(6-a1)Man(2-a1)Man](3-a1)Man(2-a1)Man](3-a1)Man(2-a1)Man(2-a1)Man(3-a1)Glc(3-a1)Glc + Dolichol phosphate + H+  (cytosol)

12. alpha-1,2-glucosyltransferase (doldpglcnacglcnacman(man(manman)manman)manmanmanglcglcglc)
   PP-Dol(-a1)GlcNAc(4-b1)GlcNAc(4-b1)Man[(6-a1)Man[(6-a1)Man(2-a1)Man](3-a1)Man(2-a1)Man](3-a1)Man(2-a1)Man(2-a1)Man(3-a1)Glc(3-a1)Glc + Dolichyl beta-D-glucosyl phosphate → PP-Dol(-a1)GlcNAc(4-b1)GlcNAc(4-b1)Man[(6-a1)Man[(6-a1)Man(2-a1)Man](3-a1)Man(2-a1)Man](3-a1)Man(2-a1)Man(2-a1)Man(3-a1)Glc(3-a1)Glc(2-a1)Glc + Dolichol phosphate + H+  (cytosol)

13. dolichyl-diphosphooligosaccharide-protein glycotransferase
   protein-linked asparagine residue (N-glycosylation site) + PP-Dol(-a1)GlcNAc(4-b1)GlcNAc(4-b1)Man[(6-a1)Man[(6-a1)Man(2-a1)Man](3-a1)Man(2-a1)Man](3-a1)Man(2-a1)Man(2-a1)Man(3-a1)Glc(3-a1)Glc(2-a1)Glc → Asn(-b1)GlcNAc(4-b1)GlcNAc(4-b1)Man[(6-a1)Man[(6-a1)Man(2-a1)Man](3-a1)Man(2-a1)Man](3-a1)Man(2-a1)Man(2-a1)Man(3-a1)Glc(3-a1)Glc(2-a1)Glc + Dolichyl diphosphate + 3 H+  (cytosol)
   Genes: (CRv4_Au5.s12.g3532.t1 and CRv4_Au5.s8.g14831.t1 and CRv4_Au5.s14.g5343.t1 and CRv4_Au5.s2.g9234.t1) or (CRv4_Au5.s12.g3532.t1 and CRv4_Au5.s8.g14831.t1 and CRv4_Au5.s14.g5343.t1 and CRv4_Au5.s7.g14042.t1)

14. mannosyl-oligosaccharide glucosidase (asnglcnacglcnacman(man(manman)manman)manmanmanglcglc) (glc-A)
   Asn(-b1)GlcNAc(4-b1)GlcNAc(4-b1)Man[(6-a1)Man[(6-a1)Man(2-a1)Man](3-a1)Man(2-a1)Man](3-a1)Man(2-a1)Man(2-a1)Man(3-a1)Glc(3-a1)Glc(2-a1)Glc + H2O → Asn(-b1)GlcNAc(4-b1)GlcNAc(4-b1)Man[(6-a1)Man[(6-a1)Man(2-a1)Man](3-a1)Man(2-a1)Man](3-a1)Man(2-a1)Man(2-a1)Man(3-a1)Glc(3-a1)Glc + alpha-D-glucose  (cytosol)
   Genes: CRv4_Au5.s13.g4660.t1

15. glucan 1,3-alpha-glucosidase (asnglcnacglcnacman(man(manman)manman)manmanmanglc) (glc-A)
   Asn(-b1)GlcNAc(4-b1)GlcNAc(4-b1)Man[(6-a1)Man[(6-a1)Man(2-a1)Man](3-a1)Man(2-a1)Man](3-a1)Man(2-a1)Man(2-a1)Man(3-a1)Glc(3-a1)Glc + H2O → Asn(-b1)GlcNAc(4-b1)GlcNAc(4-b1)Man[(6-a1)Man[(6-a1)Man(2-a1)Man](3-a1)Man(2-a1)Man](3-a1)Man(2-a1)Man(2-a1)Man(3-a1)Glc + alpha-D-glucose  (cytosol)
   Genes: CRv4_Au5.s3.g10955.t1

16. glucan 1,3-alpha-glucosidase (asnglcnacglcnacman(man(manman)manman)manmanman) (glc-A)
   Asn(-b1)GlcNAc(4-b1)GlcNAc(4-b1)Man[(6-a1)Man[(6-a1)Man(2-a1)Man](3-a1)Man(2-a1)Man](3-a1)Man(2-a1)Man(2-a1)Man(3-a1)Glc + H2O → Asn(-b1)GlcNAc(4-b1)GlcNAc(4-b1)Man[(6-a1)Man[(6-a1)Man(2-a1)Man](3-a1)Man(2-a1)Man](3-a1)Man(2-a1)Man(2-a1)Man + alpha-D-glucose  (cytosol)
   Genes: CRv4_Au5.s3.g10955.t1

17. mannosyl-oligosaccharide 1,2-alpha-mannosidase (asnglcnacglcnacman(man(man)man)man)
   Asn(-b1)GlcNAc(4-b1)GlcNAc(4-b1)Man[(6-a1)Man[(6-a1)Man(2-a1)Man](3-a1)Man(2-a1)Man](3-a1)Man(2-a1)Man(2-a1)Man + 4 H2O → Asn(-b1)GlcNAc(4-b1)GlcNAc(4-b1)Man[(6-a1)Man[(6-a1)Man](3-a1)Man](3-a1)Man + 4 D-Mannose  (cytosol)
   Genes: CRv4_Au5.s7.g14169.t1

18. mannosyl-oligosaccharide 1,3-1,6-alpha-mannosidase (asnglcnacglcnacman(man)man)
   Asn(-b1)GlcNAc(4-b1)GlcNAc(4-b1)Man[(6-a1)Man[(6-a1)Man](3-a1)Man](3-a1)Man + 2 H2O → Asn(-b1)GlcNAc(4-b1)GlcNAc(4-b1)Man[(6-a1)Man](3-a1)Man + 2 D-Mannose  (cytosol)
   Genes: CRv4_Au5.s10.g404.t1

19. glucan 1,3-alpha-glucosidase (asnglcnacglcnacman(man(manman)manman)manmanman) (glc-B)
   Asn(-b1)GlcNAc(4-b1)GlcNAc(4-b1)Man[(6-a1)Man[(6-a1)Man(2-a1)Man](3-a1)Man(2-a1)Man](3-a1)Man(2-a1)Man(2-a1)Man(3-a1)Glc + H2O → Asn(-b1)GlcNAc(4-b1)GlcNAc(4-b1)Man[(6-a1)Man[(6-a1)Man(2-a1)Man](3-a1)Man(2-a1)Man](3-a1)Man(2-a1)Man(2-a1)Man + beta-D-glucose  (cytosol)
   Genes: CRv4_Au5.s3.g10955.t1

20. glucan 1,3-alpha-glucosidase (asnglcnacglcnacman(man(manman)manman)manmanmanglc) (glc-B)
   Asn(-b1)GlcNAc(4-b1)GlcNAc(4-b1)Man[(6-a1)Man[(6-a1)Man(2-a1)Man](3-a1)Man(2-a1)Man](3-a1)Man(2-a1)Man(2-a1)Man(3-a1)Glc(3-a1)Glc + H2O → Asn(-b1)GlcNAc(4-b1)GlcNAc(4-b1)Man[(6-a1)Man[(6-a1)Man(2-a1)Man](3-a1)Man(2-a1)Man](3-a1)Man(2-a1)Man(2-a1)Man(3-a1)Glc + beta-D-glucose  (cytosol)
   Genes: CRv4_Au5.s3.g10955.t1

21. mannosyl-oligosaccharide glucosidase (asnglcnacglcnacman(man(manman)manman)manmanmanglcglc) (glc-B)
   Asn(-b1)GlcNAc(4-b1)GlcNAc(4-b1)Man[(6-a1)Man[(6-a1)Man(2-a1)Man](3-a1)Man(2-a1)Man](3-a1)Man(2-a1)Man(2-a1)Man(3-a1)Glc(3-a1)Glc(2-a1)Glc + H2O → Asn(-b1)GlcNAc(4-b1)GlcNAc(4-b1)Man[(6-a1)Man[(6-a1)Man(2-a1)Man](3-a1)Man(2-a1)Man](3-a1)Man(2-a1)Man(2-a1)Man(3-a1)Glc(3-a1)Glc + beta-D-glucose  (cytosol)
   Genes: CRv4_Au5.s13.g4660.t1

22. dolichyl-diphosphate phosphohydrolase, EC 3.6.1.43
   Dolichyl diphosphate + H2O → Dolichol phosphate + H+ + Phosphate  (cytosol)
   Genes: CRv4_Au5.s6.g13302.t1

23. dolichyl-phosphate beta-D-mannosyltransferase
   Dolichol phosphate + GDP-D-mannose → Dolichyl phosphate D-mannose + GDP  (cytosol)
   Genes: CRv4_Au5.s3.g10178.t1

24. UDP-GlcNAc:dolichyl-phosphate N-acetylglucosaminephosphotransferase
   Dolichol phosphate + 2 H+ + UDP-N-acetyl-D-glucosamine → PP-Dol(-a1)GlcNAc + UMP  (cytosol)
   Genes: CRv4_Au5.s16.g6321.t1

25. UDP-GlcNAc:dolichyl-pyrophosphoryl-GlcNAc GlcNAc transferase
   PP-Dol(-a1)GlcNAc + UDP-N-acetyl-D-glucosamine → PP-Dol(-a1)GlcNAc(4-b1)GlcNAc + H+ + UDP  (cytosol)
   Genes: CRv4_Au5.s13.g4777.t1 or CRv4_Au5.s16.g6452.t1

26. dolichyl-phosphate beta-glucosyltransferase, EC 2.4.1.117
   Dolichol phosphate + UDP-glucose → Dolichyl beta-D-glucosyl phosphate + UDP  (cytosol)
   Genes: CRv4_Au5.s16.g6119.t1

Genes: CRv4_Au5.s12.g3402.t1, CRv4_Au5.s12.g3532.t1, CRv4_Au5.s8.g14831.t1, CRv4_Au5.s14.g5343.t1, CRv4_Au5.s2.g9234.t1, CRv4_Au5.s7.g14042.t1, CRv4_Au5.s6.g13302.t1, CRv4_Au5.s3.g10178.t1, CRv4_Au5.s14.g5384.t1, CRv4_Au5.s16.g6321.t1, CRv4_Au5.s13.g4777.t1, CRv4_Au5.s16.g6452.t1, CRv4_Au5.s13.g4660.t1, CRv4_Au5.s3.g10955.t1, CRv4_Au5.s7.g14169.t1, CRv4_Au5.s10.g404.t1, CRv4_Au5.s16.g6119.t1